Degradation of flavonoids - Methylorubrum extorquens CM4
KEGG pathway mch00946
Organism: Methylorubrum extorquens CM4 (Prokaryotes > Bacteria > Alphaproteobacteria > Methylorubrum)
Genes are placed on KEGG's reference pathway by orthology. The organism may not use every step.
Class: Metabolism > Biosynthesis of other secondary metabolites

Flavonoids are polyphenolic compounds with the C6-C3-C6 skeleton structure. Natural flavonoids, including their O-glycoside and C-glycoside forms, are synthesized as plant secondary metabolites and thus ubiquitously found in foods of plant origin. Because of the potential health benefits of dietary flavonoids, there has been much interest in characterizing the involvement of gut microbiome and identifying key metabolites and their interactions. For example, equol metabolized from soy products is known to have estrogenic activity.

Reactions:
- Daidzin => Daidzein. Daidzin + H2O <=> Daidzein + beta-D-Glucose (R13051, EC 3.2.1.21). Catalysed by beta-glucosidase: Mchl_2737.
- Genistin => Genistein. Genistin + H2O <=> Genistein + beta-D-Glucose (R13052, EC 3.2.1.21). Catalysed by beta-glucosidase: Mchl_2737.
- Isoquercitrin => Quercetin. Isoquercitrin + H2O <=> Quercetin + beta-D-Glucose (R13065, EC 3.2.1.21). Catalysed by beta-glucosidase: Mchl_2737.
- Naringenin 7-O-beta-D-glucoside => Naringenin. Naringenin 7-O-beta-D-glucoside + H2O <=> Naringenin + beta-D-Glucose (R13081, EC 3.2.1.21). Catalysed by beta-glucosidase: Mchl_2737.
